A KEGG organism pathway
Organism: Chlamydia psittaci RD1 (Prokaryotes > Bacteria > Chlamydiota > Chlamydia)
Genes are placed on KEGG's reference pathway by orthology. The organism may not use every step.

## Reaction sequence 1
1) L-Glutamate => L-Glutamyl-tRNA(Glu). tRNA(Glu) + L-Glutamate + ATP <=> L-Glutamyl-tRNA(Glu) + Diphosphate + AMP (R05578, EC 6.1.1.17). Catalysed by glutamyl-tRNA synthetase: gltX (Cpsi_1951).
2) L-Glutamyl-tRNA(Glu) => (S)-4-Amino-5-oxopentanoate. L-Glutamyl-tRNA(Glu) + NADPH + H+ <=> (S)-4-Amino-5-oxopentanoate + tRNA(Glu) + NADP+ (R04109, EC 1.2.1.70). Catalysed by glutamyl-tRNA reductase: Cpsi_0351.
3) (S)-4-Amino-5-oxopentanoate => 5-Aminolevulinate. 5-Aminolevulinate <=> (S)-4-Amino-5-oxopentanoate (R02272, EC 5.4.3.8). Catalysed by glutamate-1-semialdehyde 2,1-aminomutase: hemL (Cpsi_6181).
4) 5-Aminolevulinate => Porphobilinogen. 2 5-Aminolevulinate <=> Porphobilinogen + 2 H2O (R00036, EC 4.2.1.24). Catalysed by porphobilinogen synthase: hemB (Cpsi_0061).
5) Porphobilinogen => Hydroxymethylbilane. 4 Porphobilinogen + H2O <=> Hydroxymethylbilane + 4 Ammonia (R00084, EC 2.5.1.61). Catalysed by hydroxymethylbilane synthase: Cpsi_3361.
6) Hydroxymethylbilane => Uroporphyrinogen III. Hydroxymethylbilane <=> Uroporphyrinogen III + H2O (R03165, EC 4.2.1.75). Catalysed by uroporphyrinogen-III synthase: Cpsi_2361.
7) Uroporphyrinogen III => Coproporphyrinogen III. Uroporphyrinogen III <=> Coproporphyrinogen III + 4 CO2 (R03197, EC 4.1.1.37). Catalysed by uroporphyrinogen decarboxylase: Cpsi_8601.
8) Coproporphyrinogen III => Protoporphyrinogen IX. Coproporphyrinogen III + 2 S-Adenosyl-L-methionine <=> Protoporphyrinogen IX + 2 CO2 + 2 L-Methionine + 2 5'-Deoxyadenosine (R06895, EC 1.3.98.3). Catalysed by oxygen-independent coproporphyrinogen III oxidase: Cpsi_8611.
9) Protoporphyrinogen IX => Protoporphyrin. Protoporphyrinogen IX + 3 Oxygen <=> Protoporphyrin + 3 Hydrogen peroxide (R03222, EC 1.3.3.4). Catalysed by protoporphyrinogen/coproporphyrinogen III oxidase: Cpsi_8621.
10) Protoporphyrin => Heme. Protoporphyrin + Fe2+ <=> Heme + 2 H+ (R00310, EC 4.98.1.1). Catalysed by protoporphyrin/coproporphyrin ferrochelatase: hemH (Cpsi_1501).

## Reaction sequence 2
1) UMP <=> UDP. ATP + UMP <=> ADP + UDP (R00158, EC 2.7.4.22). Catalysed by uridylate kinase: Cpsi_0551.
2) UDP <=> UTP. ATP + UDP <=> ADP + UTP (R00156, EC 2.7.4.6). Catalysed by nucleoside-diphosphate kinase: ndk (Cpsi_1331).
3) UTP => CTP. ATP + UTP + Ammonia <=> ADP + Orthophosphate + CTP (R00571, EC 6.3.4.2). Catalysed by CTP synthase: ctrA (Cpsi_5821). Alternatively: ATP + UTP + L-Glutamine + H2O <=> ADP + Orthophosphate + CTP + L-Glutamate (R00573, EC 6.3.4.2). Catalysed by CTP synthase: ctrA.
4) CTP <=> CDP. ATP + CDP <=> ADP + CTP (R00570, EC 2.7.4.6). Catalysed by nucleoside-diphosphate kinase: ndk.

## Reaction sequence 3
1) Pimeloyl-[acyl-carrier protein] => 8-Amino-7-oxononanoate. Pimeloyl-[acyl-carrier protein] + L-Alanine <=> 8-Amino-7-oxononanoate + Acyl-carrier protein + CO2 (R10124, EC 2.3.1.47). Catalysed by 8-amino-7-oxononanoate synthase: bioF (Cpsi_7031), Cpsi_8271.
2) New starting compound: Pimeloyl-CoA => 8-Amino-7-oxononanoate. Pimeloyl-CoA + L-Alanine <=> 8-Amino-7-oxononanoate + CoA + CO2 (R03210, EC 2.3.1.47). Catalysed by 8-amino-7-oxononanoate synthase: bioF, Cpsi_8271.
3) 8-Amino-7-oxononanoate => 7,8-Diaminononanoate. S-Adenosyl-L-methionine + 8-Amino-7-oxononanoate <=> S-Adenosyl-4-methylthio-2-oxobutanoate + 7,8-Diaminononanoate (R03231, EC 2.6.1.62). Catalysed by adenosylmethionine---8-amino-7-oxononanoate aminotransferase: bioA (Cpsi_7051).
4) 7,8-Diaminononanoate => Dethiobiotin. ATP + 7,8-Diaminononanoate + CO2 <=> ADP + Orthophosphate + Dethiobiotin (R03182, EC 6.3.3.3). Catalysed by dethiobiotin synthetase: bioD (Cpsi_7041).
5) Dethiobiotin => Biotin. Dethiobiotin + Sulfur donor + 2 S-Adenosyl-L-methionine + 2 e- + 2 H+ <=> Biotin + 2 L-Methionine + 2 5'-Deoxyadenosine (R01078, EC 2.8.1.6). Catalysed by biotin synthase: bioB (Cpsi_7021).

## Reaction sequence 4 (genes listed for only part of it)
1) GTP => 2,5-Diamino-6-(5-phospho-D-ribosylamino)pyrimidin-4(3H)-one. GTP + 4 H2O <=> Formate + 2,5-Diamino-6-(5-phospho-D-ribosylamino)pyrimidin-4(3H)-one + 2 Orthophosphate (R00425, EC 3.5.4.25). Catalysed by 3,4-dihydroxy 2-butanone 4-phosphate synthase / GTP cyclohydrolase II: ribA (Cpsi_8801).
2) 2,5-Diamino-6-(5-phospho-D-ribosylamino)pyrimidin-4(3H)-one => 5-Amino-6-(5'-phosphoribosylamino)uracil. 2,5-Diamino-6-(5-phospho-D-ribosylamino)pyrimidin-4(3H)-one + H2O <=> 5-Amino-6-(5'-phosphoribosylamino)uracil + Ammonia (R03459, EC 3.5.4.26). Catalysed by diaminohydroxyphosphoribosylaminopyrimidine deaminase / 5-amino-6-(5-phosphoribosylamino)uracil reductase: ribD (Cpsi_8811).
3) 5-Amino-6-(5'-phosphoribosylamino)uracil => 5-Amino-6-(5'-phospho-D-ribitylamino)uracil. 5-Amino-6-(5'-phospho-D-ribitylamino)uracil + NADP+ <=> 5-Amino-6-(5'-phosphoribosylamino)uracil + NADPH + H+ (R03458, EC 1.1.1.193). Catalysed by diaminohydroxyphosphoribosylaminopyrimidine deaminase / 5-amino-6-(5-phosphoribosylamino)uracil reductase: ribD.
4) 5-Amino-6-(5'-phospho-D-ribitylamino)uracil => 5-Amino-6-(1-D-ribitylamino)uracil. Reaction R07280. No gene is listed for this step.
5) New starting compound: D-Ribulose 5-phosphate => L-3,4-Dihydroxybutan-2-one 4-phosphate. D-Ribulose 5-phosphate <=> L-3,4-Dihydroxybutan-2-one 4-phosphate + Formate (R07281, EC 4.1.99.12). Catalysed by 3,4-dihydroxy 2-butanone 4-phosphate synthase / GTP cyclohydrolase II: ribA.
6) 5-Amino-6-(1-D-ribitylamino)uracil + L-3,4-Dihydroxybutan-2-one 4-phosphate => 6,7-Dimethyl-8-(D-ribityl)lumazine. 5-Amino-6-(1-D-ribitylamino)uracil + L-3,4-Dihydroxybutan-2-one 4-phosphate <=> 6,7-Dimethyl-8-(D-ribityl)lumazine + 2 H2O + Orthophosphate (R04457, EC 2.5.1.78). Catalysed by 6,7-dimethyl-8-ribityllumazine synthase: ribH (Cpsi_8791).
7) 6,7-Dimethyl-8-(D-ribityl)lumazine => Riboflavin. 2 6,7-Dimethyl-8-(D-ribityl)lumazine <=> Riboflavin + 5-Amino-6-(1-D-ribitylamino)uracil (R00066, EC 2.5.1.9). Catalysed by riboflavin synthase: ribC (Cpsi_2261).
8) Riboflavin => FMN. ATP + Riboflavin <=> ADP + FMN (R00549, EC 2.7.1.26). Catalysed by riboflavin kinase / FMN adenylyltransferase: ribF (Cpsi_4541).
9) FMN => FAD. ATP + FMN <=> Diphosphate + FAD (R00161, EC 2.7.7.2). Catalysed by riboflavin kinase / FMN adenylyltransferase: ribF.

## Reaction sequence 5 (genes listed for only part of it)
1) Malonyl-[acyl-carrier protein] => Malonyl-[acp] methyl ester. Reaction R09543. No gene is listed for this step.
2) Malonyl-[acp] methyl ester => 3-Ketoglutaryl-[acp] methyl ester. Malonyl-[acp] methyl ester + Malonyl-[acyl-carrier protein] <=> 3-Ketoglutaryl-[acp] methyl ester + CO2 + Acyl-carrier protein (R10115, EC 2.3.1.179). Catalysed by 3-oxoacyl-[acyl-carrier-protein] synthase II: fabF (Cpsi_8341).
3) 3-Ketoglutaryl-[acp] methyl ester => 3-Hydroxyglutaryl-[acp] methyl ester. 3-Ketoglutaryl-[acp] methyl ester + NADPH + H+ <=> 3-Hydroxyglutaryl-[acp] methyl ester + NADP+ (R10116, EC 1.1.1.100). Catalysed by 3-oxoacyl-[acyl-carrier protein] reductase: fabG (Cpsi_4781), Cpsi_7011.
4) 3-Hydroxyglutaryl-[acp] methyl ester => Enoylglutaryl-[acp] methyl ester. 3-Hydroxyglutaryl-[acp] methyl ester <=> Enoylglutaryl-[acp] methyl ester + H2O (R10117, EC 4.2.1.59). Catalysed by 3-hydroxyacyl-[acyl-carrier-protein] dehydratase: fabZ (Cpsi_1001).
5) Enoylglutaryl-[acp] methyl ester => Glutaryl-[acp] methyl ester. Enoylglutaryl-[acp] methyl ester + NADPH + H+ <=> Glutaryl-[acp] methyl ester + NADP+ (R10118, EC 1.3.1.10). Catalysed by enoyl-[acyl-carrier protein] reductase I: Cpsi_3811.
6) Glutaryl-[acp] methyl ester => 3-Ketopimeloyl-[acp] methyl ester. Glutaryl-[acp] methyl ester + Malonyl-[acyl-carrier protein] <=> 3-Ketopimeloyl-[acp] methyl ester + CO2 + Acyl-carrier protein (R10119, EC 2.3.1.179). Catalysed by 3-oxoacyl-[acyl-carrier-protein] synthase II: fabF.
7) 3-Ketopimeloyl-[acp] methyl ester => 3-Hydroxypimeloyl-[acp] methyl ester. 3-Ketopimeloyl-[acp] methyl ester + NADPH + H+ <=> 3-Hydroxypimeloyl-[acp] methyl ester + NADP+ (R10120, EC 1.1.1.100). Catalysed by 3-oxoacyl-[acyl-carrier protein] reductase: fabG, Cpsi_7011.
8) 3-Hydroxypimeloyl-[acp] methyl ester => Enoylpimeloyl-[acp] methyl ester. 3-Hydroxypimeloyl-[acp] methyl ester <=> Enoylpimeloyl-[acp] methyl ester + H2O (R10121, EC 4.2.1.59). Catalysed by 3-hydroxyacyl-[acyl-carrier-protein] dehydratase: fabZ.
9) Enoylpimeloyl-[acp] methyl ester => Pimeloyl-[acyl-carrier protein] methyl ester. Enoylpimeloyl-[acp] methyl ester + NADPH + H+ <=> Pimeloyl-[acyl-carrier protein] methyl ester + NADP+ (R10122, EC 1.3.1.10). Catalysed by enoyl-[acyl-carrier protein] reductase I: Cpsi_3811.
10) Pimeloyl-[acyl-carrier protein] methyl ester => Pimeloyl-[acyl-carrier protein]. Reaction R09725. No gene is listed for this step.

## Reaction sequence 6 (genes listed for only part of it)
1) L-Glutamyl-tRNA(Glu) => (S)-4-Amino-5-oxopentanoate. Reaction R04109 (Cpsi_0351), as in step 2 of reaction sequence 1.
2) (S)-4-Amino-5-oxopentanoate => 5-Aminolevulinate. Reaction R02272 (hemL), as in step 3 of reaction sequence 1.
3) 5-Aminolevulinate => Porphobilinogen. Reaction R00036 (hemB), as in step 4 of reaction sequence 1.
4) Porphobilinogen => Hydroxymethylbilane. Reaction R00084 (Cpsi_3361), as in step 5 of reaction sequence 1.
5) Hydroxymethylbilane => Uroporphyrinogen III. Reaction R03165 (Cpsi_2361), as in step 6 of reaction sequence 1.
6) Uroporphyrinogen III => Coproporphyrinogen III. Reaction R03197 (Cpsi_8601), as in step 7 of reaction sequence 1.
7) Coproporphyrinogen III => Coproporphyrin III. Coproporphyrinogen III + 3 Oxygen <=> Coproporphyrin III + 3 Hydrogen peroxide (R04178, EC 1.3.3.15). Catalysed by protoporphyrinogen/coproporphyrinogen III oxidase: Cpsi_8621.
8) Coproporphyrin III => Fe-coproporphyrin III. Fe-coproporphyrin III + 2 H+ <=> Coproporphyrin III + Fe2+ (R11329, EC 4.99.1.9). Catalysed by protoporphyrin/coproporphyrin ferrochelatase: hemH.
9) Fe-coproporphyrin III => Heme. Reaction R11522. No gene is listed for this step.

## Reaction sequence 7 (genes listed for only part of it)
1) GTP => 2,5-Diamino-6-(5-phospho-D-ribosylamino)pyrimidin-4(3H)-one. Reaction R00425 (ribA), as in step 1 of reaction sequence 4.
2) 2,5-Diamino-6-(5-phospho-D-ribosylamino)pyrimidin-4(3H)-one => Dihydroneopterin phosphate. Reaction R11072. No gene is listed for this step.
3) Dihydroneopterin phosphate => 7,8-Dihydroneopterin. Reaction R04621. No gene is listed for this step.
4) 7,8-Dihydroneopterin => 6-(Hydroxymethyl)-7,8-dihydropterin. 7,8-Dihydroneopterin <=> Glycolaldehyde + 6-(Hydroxymethyl)-7,8-dihydropterin (R03504, EC 4.1.2.25). Catalysed by 7,8-dihydroneopterin aldolase/epimerase/oxygenase: folB (Cpsi_9861).
5) 6-(Hydroxymethyl)-7,8-dihydropterin => 6-Hydroxymethyl-7,8-dihydropterin diphosphate. ATP + 6-(Hydroxymethyl)-7,8-dihydropterin <=> AMP + 6-Hydroxymethyl-7,8-dihydropterin diphosphate (R03503, EC 2.7.6.3). Catalysed by 2-amino-4-hydroxy-6-hydroxymethyldihydropteridine diphosphokinase / dihydropteroate synthase: folKP (Cpsi_9851).
6) From the product of step 4: 6-(Hydroxymethyl)-7,8-dihydropterin => Dihydropteroate. 6-(Hydroxymethyl)-7,8-dihydropterin + 4-Aminobenzoate <=> Dihydropteroate + H2O (R03066, EC 2.5.1.15). Catalysed by 2-amino-4-hydroxy-6-hydroxymethyldihydropteridine diphosphokinase / dihydropteroate synthase: folKP.
7) From the product of step 5: 6-Hydroxymethyl-7,8-dihydropterin diphosphate => Dihydropteroate. 6-Hydroxymethyl-7,8-dihydropterin diphosphate + 4-Aminobenzoate <=> Diphosphate + Dihydropteroate (R03067, EC 2.5.1.15). Catalysed by 2-amino-4-hydroxy-6-hydroxymethyldihydropteridine diphosphokinase / dihydropteroate synthase: folKP.
8) Dihydropteroate => Dihydrofolate. ATP + Dihydropteroate + L-Glutamate <=> ADP + Orthophosphate + Dihydrofolate (R02237, EC 6.3.2.12, 6.3.2.17). Catalysed by dihydrofolate synthase / folylpolyglutamate synthase: Cpsi_9831.
9) Dihydrofolate <=> Tetrahydrofolate. Tetrahydrofolate + NAD+ <=> Dihydrofolate + NADH + H+ (R00936, EC 1.5.1.3). Catalysed by dihydrofolate reductase: folA (Cpsi_9841). Alternatively: Tetrahydrofolate + NADP+ <=> Dihydrofolate + NADPH + H+ (R00939, EC 1.5.1.3). Catalysed by dihydrofolate reductase: folA.

## Reaction sequence 8 (genes listed for only part of it)
1) Tetrahydrofolate => 5,10-Methylenetetrahydrofolate. 5,10-Methylenetetrahydrofolate + Glycine + H2O <=> Tetrahydrofolate + L-Serine (R00945, EC 2.1.2.1). Catalysed by glycine hydroxymethyltransferase: glyA (Cpsi_2371).
2) 5,10-Methylenetetrahydrofolate <=> 5,10-Methenyltetrahydrofolate. 5,10-Methylenetetrahydrofolate + NADP+ <=> 5,10-Methenyltetrahydrofolate + NADPH (R01220, EC 1.5.1.5). Catalysed by methylenetetrahydrofolate dehydrogenase (NADP+) / methenyltetrahydrofolate cyclohydrolase: Cpsi_4401.
3) 5,10-Methenyltetrahydrofolate <=> 10-Formyltetrahydrofolate. 5,10-Methenyltetrahydrofolate + H2O <=> 10-Formyltetrahydrofolate + H+ (R01655, EC 3.5.4.9). Catalysed by methylenetetrahydrofolate dehydrogenase (NADP+) / methenyltetrahydrofolate cyclohydrolase: Cpsi_4401.
4) 10-Formyltetrahydrofolate => Tetrahydrofolate. Reaction R00943. No gene is listed for this step.

## Reaction sequence 9 (genes listed for only part of it)
1) IMP => N6-(1,2-Dicarboxyethyl)-AMP. Reaction R01135. No gene is listed for this step.
2) N6-(1,2-Dicarboxyethyl)-AMP => AMP. Reaction R01083. No gene is listed for this step.
3) AMP => ADP. ATP + AMP <=> 2 ADP (R00127, EC 2.7.4.3). Catalysed by adenylate kinase: adk (Cpsi_5281), Cpsi_7351.
4) ADP => ATP. ATP + NDP <=> ADP + Nucleoside triphosphate (R00331, EC 2.7.4.6). Catalysed by nucleoside-diphosphate kinase: ndk.

## Reaction sequence 10 (genes listed for only part of it)
1) Octanoyl-[acp] => [Lipoyl-carrier protein E2]-N6-octanoyl-L-lysine. Reaction R12427. No gene is listed for this step.
2) [Lipoyl-carrier protein E2]-N6-octanoyl-L-lysine => Enzyme N6-(dihydrolipoyl)lysine. [Lipoyl-carrier protein E2]-N6-octanoyl-L-lysine + [Fe-S] cluster scaffold protein carrying a [4Fe-4S]2+ cluster + 2 S-Adenosyl-L-methionine + 2 Reduced [2Fe-2S] ferredoxin + 8 H+ <=> Enzyme N6-(dihydrolipoyl)lysine + [Fe-S] cluster scaffold protein + 2 Hydrogen sulfide + 4 Fe2+ + 2 L-Methionine + 2 5'-Deoxyadenosine + 2 Oxidized [2Fe-2S] ferredoxin (R12423, EC 2.8.1.8). Catalysed by lipoyl synthase: lipA3 (Cpsi_9201).
3) From the substrate of step 1: Octanoyl-[acp] => [Glycine cleavage system H]-N6-octanoyl-L-lysine. Reaction R12428. No gene is listed for this step.
4) [Glycine cleavage system H]-N6-octanoyl-L-lysine => Dihydrolipoylprotein. [Glycine cleavage system H]-N6-octanoyl-L-lysine + [Fe-S] cluster scaffold protein carrying a [4Fe-4S]2+ cluster + 2 S-Adenosyl-L-methionine + 2 Reduced [2Fe-2S] ferredoxin + 8 H+ <=> Dihydrolipoylprotein + [Fe-S] cluster scaffold protein + 2 Hydrogen sulfide + 4 Fe2+ + 2 L-Methionine + 2 5'-Deoxyadenosine + 2 Oxidized [2Fe-2S] ferredoxin (R12424, EC 2.8.1.8). Catalysed by lipoyl synthase: lipA3.

## Further reactions
- 4-Amino-5-hydroxymethyl-2-methylpyrimidine diphosphate + 2-(2-Carboxy-4-methylthiazol-5-yl)ethyl phosphate => Thiamin monophosphate. 4-Amino-5-hydroxymethyl-2-methylpyrimidine diphosphate + 2-(2-Carboxy-4-methylthiazol-5-yl)ethyl phosphate <=> Thiamin monophosphate + Diphosphate + CO2 (R10712, EC 2.5.1.3). Catalysed by thiamine-phosphate pyrophosphorylase: thiE (Cpsi_2161).
- Demethylmenaquinol => Menaquinol. Demethylmenaquinol + S-Adenosyl-L-methionine <=> Menaquinol + S-Adenosyl-L-homocysteine (R09736, EC 2.1.1.163). Catalysed by demethylmenaquinone methyltransferase / 2-methoxy-6-polyprenyl-1,4-benzoquinol methylase: Cpsi_2411.
- 4-Hydroxybenzoate + all-trans-Polyprenyl diphosphate => 4-Hydroxy-3-polyprenylbenzoate. all-trans-Polyprenyl diphosphate + 4-Hydroxybenzoate <=> 4-Hydroxy-3-polyprenylbenzoate + Diphosphate (R05000, EC 2.5.1.39). Catalysed by 4-hydroxybenzoate polyprenyltransferase: Cpsi_5081.
- 4-Hydroxy-3-polyprenylbenzoate => 2-Polyprenylphenol. 2-Polyprenylphenol + CO2 <=> 4-Hydroxy-3-polyprenylbenzoate (R04985, EC 4.1.1.98). Catalysed by flavin prenyltransferase: Cpsi_5091.
- 2-Methoxy-6-all-trans-polyprenyl-1,4-benzoquinol => 5-Methoxy-2-methyl-3-(all-trans-polyprenyl)benzene-1,4-diol. S-Adenosyl-L-methionine + 2-Methoxy-6-all-trans-polyprenyl-1,4-benzoquinol <=> S-Adenosyl-L-homocysteine + 5-Methoxy-2-methyl-3-(all-trans-polyprenyl)benzene-1,4-diol (R09737, EC 2.1.1.201). Catalysed by demethylmenaquinone methyltransferase / 2-methoxy-6-polyprenyl-1,4-benzoquinol methylase: Cpsi_2411.
- Orotate + 5-Phospho-alpha-D-ribose 1-diphosphate => Orotidine 5'-phosphate. Orotidine 5'-phosphate + Diphosphate <=> Orotate + 5-Phospho-alpha-D-ribose 1-diphosphate (R01870, EC 2.4.2.10). Catalysed by orotate phosphoribosyltransferase: pyrE (Cpsi_1451).
- 3-[(1-Carboxyvinyl)oxy]benzoate => 6-Amino-6-deoxyfutalosine. S-Adenosyl-L-methionine + 3-[(1-Carboxyvinyl)oxy]benzoate + H2O <=> 6-Amino-6-deoxyfutalosine + L-Methionine + HCO3- (R10667, EC 2.5.1.120). Catalysed by aminodeoxyfutalosine synthase: Cpsi_2431.
- Dehypoxanthine futalosine => Cyclic dehypoxanthine futalosine. Dehypoxanthine futalosine + S-Adenosyl-L-methionine <=> Cyclic dehypoxanthine futalosine + 5'-Deoxyadenosine + L-Methionine (R08588, EC 1.21.98.1). Catalysed by cyclic dehypoxanthinyl futalosine synthase: Cpsi_8381.
- Dephospho-CoA => CoA. ATP + Dephospho-CoA <=> ADP + CoA (R00130, EC 2.7.1.24). Catalysed by dephospho-CoA kinase: Cpsi_1421.
- 8-Amino-7-(carboxyamino)nonanoate => Dethiobiotin. 8-Amino-7-(carboxyamino)nonanoate + ATP <=> Dethiobiotin + ADP + Orthophosphate (R12934, EC 6.3.3.3). Catalysed by dethiobiotin synthetase: bioD.
- 4-Methyl-5-(2-phosphooxyethyl)thiazole + 4-Amino-5-hydroxymethyl-2-methylpyrimidine diphosphate => Thiamin monophosphate. 4-Amino-5-hydroxymethyl-2-methylpyrimidine diphosphate + 4-Methyl-5-(2-phosphooxyethyl)thiazole <=> Diphosphate + Thiamin monophosphate (R03223, EC 2.5.1.3). Catalysed by thiamine-phosphate pyrophosphorylase: thiE.
- Dihydrofolate <=> Folate. Dihydrofolate + NAD+ <=> Folate + NADH + H+ (R02235, EC 1.5.1.3). Catalysed by dihydrofolate reductase: folA.
- Folate => Tetrahydrofolate. Tetrahydrofolate + 2 NAD+ <=> Folate + 2 NADH + 2 H+ (R00937, EC 1.5.1.3). Catalysed by dihydrofolate reductase: folA.
- Tetrahydrofolate <=> THF-L-glutamate. ATP + Tetrahydrofolate + L-Glutamate <=> ADP + Orthophosphate + THF-L-glutamate (R00942, EC 6.3.2.17). Catalysed by dihydrofolate synthase / folylpolyglutamate synthase: Cpsi_9831.
- Folate => Tetrahydrofolate. Tetrahydrofolate + 2 NADP+ <=> Folate + 2 NADPH + 2 H+ (R00940, EC 1.5.1.3). Catalysed by dihydrofolate reductase: folA.
- Dihydrofolate <=> Folate. Dihydrofolate + NADP+ <=> Folate + NADPH + H+ (R02236, EC 1.5.1.3). Catalysed by dihydrofolate reductase: folA.
- 5-(2-Hydroxyethyl)-4-methylthiazole => 4-Methyl-5-(2-phosphooxyethyl)thiazole. ATP + 5-(2-Hydroxyethyl)-4-methylthiazole <=> ADP + 4-Methyl-5-(2-phosphooxyethyl)thiazole (R04448, EC 2.7.1.50). Catalysed by hydroxyethylthiazole kinase: thiM (Cpsi_2171).
- Enzyme N6-(dihydrolipoyl)lysine <=> Enzyme N6-(lipoyl)lysine. Enzyme N6-(dihydrolipoyl)lysine + NAD+ <=> Enzyme N6-(lipoyl)lysine + NADH + H+ (R07618, EC 1.8.1.4). Catalysed by dihydrolipoyl dehydrogenase: pdhD (Cpsi_9191).
- L-Cysteine => [Enzyme]-S-sulfanylcysteine. [Enzyme]-cysteine + L-Cysteine <=> [Enzyme]-S-sulfanylcysteine + L-Alanine (R07460, EC 2.8.1.7). Catalysed by cysteine desulfurase: Cpsi_3931, Cpsi_8901.
- Octanoic acid => [Lipoyl-carrier protein E2]-N6-octanoyl-L-lysine. ATP + Octanoic acid + Lipoyl-carrier protein E2 <=> [Lipoyl-carrier protein E2]-N6-octanoyl-L-lysine + AMP + Diphosphate (R12429, EC 6.3.1.20). Catalysed by lipoate---protein ligase: Cpsi_1341, Cpsi_3511.
- 7,8-Dihydrobiopterin => Tetrahydrobiopterin. Tetrahydrobiopterin + NADP+ <=> 7,8-Dihydrobiopterin + NADPH + H+ (R11765, EC 1.5.1.3). Catalysed by dihydrofolate reductase: folA.
- THF-polyglutamate <=> THF-polyglutamate. ATP + THF-polyglutamate(n) + L-Glutamate <=> ADP + Orthophosphate + THF-polyglutamate(n+1) (R04241, EC 6.3.2.17). Catalysed by dihydrofolate synthase / folylpolyglutamate synthase: Cpsi_9831.

The pathway described above: Biosynthesis of cofactors - Chlamydia psittaci RD1
KEGG pathway chr01240
Class: Pathway map

## Modules complete in this genome
- Pyrimidine ribonucleotide biosynthesis, UMP => UDP/UTP,CDP/CTP (M00052)
- Heme biosynthesis, plants and bacteria, glutamate => heme (M00121)
- Biotin biosynthesis, pimeloyl-ACP/CoA => biotin (M00123)
